A KEGG organism pathway
Organism: Rickettsia rickettsii Brazil (Prokaryotes > Bacteria > Alphaproteobacteria > Rickettsia)
Genes are placed on KEGG's reference pathway by orthology. The organism may not use every step.

## Reaction sequence 1 (genes listed for only part of it)
1. L-Aspartate => 4-Phospho-L-aspartate. ATP + L-Aspartate <=> ADP + 4-Phospho-L-aspartate (R00480, EC 2.7.2.4). Catalysed by aspartate kinase: RPN_00595.
2. 4-Phospho-L-aspartate => L-Aspartate 4-semialdehyde. L-Aspartate 4-semialdehyde + Orthophosphate + NADP+ <=> 4-Phospho-L-aspartate + NADPH + H+ (R02291, EC 1.2.1.11). Catalysed by aspartate-semialdehyde dehydrogenase: RPN_04490.
3. L-Aspartate 4-semialdehyde => (2S,4S)-4-Hydroxy-2,3,4,5-tetrahydrodipicolinate. L-Aspartate 4-semialdehyde + Pyruvate <=> (2S,4S)-4-Hydroxy-2,3,4,5-tetrahydrodipicolinate + H2O (R10147, EC 4.3.3.7). Catalysed by 4-hydroxy-tetrahydrodipicolinate synthase: RPN_03575.
4. (2S,4S)-4-Hydroxy-2,3,4,5-tetrahydrodipicolinate => 2,3,4,5-Tetrahydrodipicolinate. 2,3,4,5-Tetrahydrodipicolinate + NAD+ + H2O <=> (2S,4S)-4-Hydroxy-2,3,4,5-tetrahydrodipicolinate + NADH + H+ (R04198, EC 1.17.1.8). Catalysed by 4-hydroxy-tetrahydrodipicolinate reductase: RPN_05825. Alternatively: 2,3,4,5-Tetrahydrodipicolinate + NADP+ + H2O <=> (2S,4S)-4-Hydroxy-2,3,4,5-tetrahydrodipicolinate + NADPH + H+ (R04199, EC 1.17.1.8). Catalysed by 4-hydroxy-tetrahydrodipicolinate reductase: RPN_05825.
5. 2,3,4,5-Tetrahydrodipicolinate => N-Succinyl-2-L-amino-6-oxoheptanedioate. Succinyl-CoA + 2,3,4,5-Tetrahydrodipicolinate + H2O <=> CoA + N-Succinyl-2-L-amino-6-oxoheptanedioate (R04365, EC 2.3.1.117). Catalysed by 2,3,4,5-tetrahydropyridine-2,6-dicarboxylate N-succinyltransferase: dapD (RPN_05520).
6. N-Succinyl-2-L-amino-6-oxoheptanedioate <=> N-Succinyl-LL-2,6-diaminoheptanedioate. Reaction R04475. No gene is listed for this step.
7. N-Succinyl-LL-2,6-diaminoheptanedioate => LL-2,6-Diaminoheptanedioate. N-Succinyl-LL-2,6-diaminoheptanedioate + H2O <=> Succinate + LL-2,6-Diaminoheptanedioate (R02734, EC 3.5.1.18). Catalysed by succinyl-diaminopimelate desuccinylase: RPN_07010.
8. LL-2,6-Diaminoheptanedioate <=> meso-2,6-Diaminoheptanedioate (R02735, EC 5.1.1.7). Catalysed by diaminopimelate epimerase: dapF (RPN_03660).
9. meso-2,6-Diaminoheptanedioate => L-Lysine. Reaction R00451. No gene is listed for this step.

## Further reactions
- meso-2,6-Diaminoheptanedioate => UDP-N-acetylmuramoyl-L-alanyl-gamma-D-glutamyl-meso-2,6-diaminopimelate. ATP + UDP-N-acetylmuramoyl-L-alanyl-D-glutamate + meso-2,6-Diaminoheptanedioate <=> ADP + Orthophosphate + UDP-N-acetylmuramoyl-L-alanyl-gamma-D-glutamyl-meso-2,6-diaminopimelate (R02788, EC 6.3.2.13). Catalysed by UDP-N-acetylmuramoyl-L-alanyl-D-glutamate--2,6-diaminopimelate ligase: murE (RPN_01960).
- UDP-N-acetylmuramoyl-L-alanyl-gamma-D-glutamyl-meso-2,6-diaminopimelate => UDP-N-acetylmuramoyl-L-alanyl-D-glutamyl-6-carboxy-L-lysyl-D-alanyl-D-alanine. ATP + UDP-N-acetylmuramoyl-L-alanyl-gamma-D-glutamyl-meso-2,6-diaminopimelate + D-Alanyl-D-alanine <=> ADP + Orthophosphate + UDP-N-acetylmuramoyl-L-alanyl-D-glutamyl-6-carboxy-L-lysyl-D-alanyl-D-alanine (R04617, EC 6.3.2.10). Catalysed by UDP-N-acetylmuramoyl-tripeptide--D-alanyl-D-alanine ligase: RPN_01965.

This pathway is Lysine biosynthesis - Rickettsia rickettsii Brazil.
KEGG pathway rrb00300
Class: Metabolism > Amino acid metabolism
